Cardiolipin Biosynthesis CL(i-12:0/18:2(9Z,11Z)/a-17:0/a-25:0)[rac] (SMP0353554)

Organism: Homo sapiens
Category: Metabolite Pathway / Metabolic

Description
Cardiolipin (CL) is an important component of the inner mitochondrial membrane where it constitutes about 20% of the total lipid composition. It is essential for the optimal function of numerous enzymes that are involved in mitochondrial energy metabolism (Wikipedia). Cardiolipin biosynthesis occurs mainly in the mitochondria, but there also exists an alternative synthesis route for CDP-diacylglycerol that takes place in the endoplasmic reticulum. This second route may supplement this pathway. All membrane-localized enzymes are coloured dark green in the image. First, dihydroxyacetone phosphate (or glycerone phosphate) from glycolysis is used by the cytosolic enzyme glycerol-3-phosphate dehydrogenase [NAD(+)] to synthesize sn-glycerol 3-phosphate. Second, the mitochondrial outer membrane enzyme glycerol-3-phosphate acyltransferase esterifies an acyl-group to the sn-1 position of sn-glycerol 3-phosphate to form 1-acyl-sn-glycerol 3-phosphate (lysophosphatidic acid or LPA). Third, the enzyme 1-acyl-sn-glycerol-3-phosphate acyltransferase converts LPA into phosphatidic acid (PA or 1,2-diacyl-sn-glycerol 3-phosphate) by esterifying an acyl-group to the sn-2 position of the glycerol backbone. PA is then transferred to the inner mitochondrial membrane to continue cardiolipin synthesis. Fourth, magnesium-dependent phosphatidate cytidylyltransferase catalyzes the conversion of PA into CDP-diacylglycerol. Fifth, CDP-diacylglycerol--glycerol-3-phosphate 3-phosphatidyltransferase synthesizes phosphatidylglycerophosphate (PGP). Sixth, phosphatidylglycerophosphatase and protein-tyrosine phosphatase dephosphorylates PGP to form phosphatidylglycerol (PG). Last, cardiolipin synthase catalyzes the synthesis of cardiolipin by transferring a phosphatidyl group from a second CDP-diacylglycerol to PG. It requires a divalent metal cation cofactor.

Reactions among these elements
1. Dihydroxyacetone phosphate + NADH => Glycerol 3-phosphate + NAD; catalyst: Glycerol-3-phosphate dehydrogenase [NAD(+)], cytoplasmic (GPD1)
2. Isododecanoyl-CoA + Glycerol 3-phosphate => Coenzyme A + LysoPA(i-12:0/0:0); catalyst: Glycerol-3-phosphate acyltransferase (GPAM)
3. LysoPA(i-12:0/0:0) + (9Z,11Z)-Octadecadienoyl-CoA => PA(i-12:0/18:2(9Z,11Z)) + Coenzyme A; catalyst: 1-Acyl-sn-glycerol-3-phosphate acyltransferase epsilon (AGPAT5)
4. Cytidine triphosphate + PA(i-12:0/18:2(9Z,11Z)) => Pyrophosphate + CDP-DG(i-12:0/18:2(9Z,11Z)); catalyst: Phosphatidate cytidylyltransferase 2 (CDS2)
5. CDP-DG(i-12:0/18:2(9Z,11Z)) + Glycerol 3-phosphate => PGP(i-12:0/18:2(9Z,11Z)) + Cytidine monophosphate; catalyst: CDP-diacylglycerol--glycerol-3-phosphate 3-phosphatidyltransferase, mitochondrial (PGS1)

Proteins
Glycerol-3-phosphate dehydrogenase [NAD(+)], cytoplasmic (GPD1, P21695); 1-Acyl-sn-glycerol-3-phosphate acyltransferase epsilon (AGPAT5, Q9NUQ2); Phosphatidate cytidylyltransferase 2 (CDS2, O95674); CDP-diacylglycerol--glycerol-3-phosphate 3-phosphatidyltransferase, mitochondrial (PGS1, Q32NB8); Phosphatidylglycerophosphatase and protein-tyrosine phosphatase 1 (PTPMT1, Q8WUK0); Cardiolipin synthase (CRLS1, Q9UJA2); Glycerol-3-phosphate acyltransferase

Genes in the diagram
GPAM

Metabolites
(9Z,11Z)-Octadecadienoyl-CoA; CDP-DG(a-17:0/a-25:0); CDP-DG(i-12:0/18:2(9Z,11Z)); Coenzyme A; Cytidine monophosphate; Cytidine triphosphate; Dihydroxyacetone phosphate; Glycerol 3-phosphate; Hydrogen Ion; Isododecanoyl-CoA; LysoPA(i-12:0/0:0); NAD; NADH; PA(i-12:0/18:2(9Z,11Z)); PG(16:0/16:0); PGP(i-12:0/18:2(9Z,11Z)); Phosphate; Pyrophosphate; Water

References
PMID 16678169, PMID 21173190, PMID 22409430, PMID 18238778, PMID 16460752, PMID 24549054, PMID 7772607, PMID 14702039, PMID 17974005